alpha-Linolenic acid metabolism - Helicobacter pylori UM298
KEGG pathway hem00592
Organism: Helicobacter pylori UM298 (Prokaryotes > Bacteria > Campylobacterota > Helicobacter)
Projected from a reference pathway through KEGG orthologs, so not all of it need apply to this organism.
Class: Metabolism > Lipid metabolism

## Reactions
  Phosphatidylcholine => (9Z,12Z,15Z)-Octadecatrienoic acid. Phosphatidylcholine + H2O <=> 1-Acyl-sn-glycero-3-phosphocholine + (9Z,12Z,15Z)-Octadecatrienoic acid (R07859, EC 3.1.1.4). Catalysed by phospholipase A1/A2: K748_07815.
  Phosphatidylcholine => (9Z,12Z,15Z)-Octadecatrienoic acid. Phosphatidylcholine + H2O <=> 2-Acyl-sn-glycero-3-phosphocholine + (9Z,12Z,15Z)-Octadecatrienoic acid (R07860, EC 3.1.1.32). Catalysed by phospholipase A1/A2: K748_07815.
